One subsystem of 727.972 (emmamglass/PATHGENN), a genome-scale metabolic model of Haemophilus influenzae: 20 reactions and 3 genes.
The model file names no subsystems; reactions are grouped by the subsystem or pathway that their identifiers have in BiGG, VMH, KEGG or MetaCyc, so a group may be only a fragment of its pathway.
The model names genes by KEGG entries, such as cmp:Cha6605_2176. These are probably homologs, not this organism's own genes.

1. glutathione-S-transferase, EC 2.5.1.18
   2,3-Epoxyaflatoxin B1 + GSH <=> Aflatoxin B1exo-8,9-epoxide-GSH  (cytosol)
   Genes: cmp:Cha6605_2176 or hiq:CGSHiGG_03130

2. 1,1-Dichloroethylene-Epoxide:Glutathione S-(Chloroepoxyethyl)Transferase [2-(S-Glutathionyl)Acetyl-Chloride-Forming], EC 2.5.1.18
   2,2-Dichlorooxirane + GSH <=> 2-(S-Glutathionyl)acetyl chloride + Cl- + H+  (cytosol)
   Genes: cmp:Cha6605_2176 or hiq:CGSHiGG_03130

3. Trichloroethene:Glutathione S-(1,2-Dichlorovinyl)Transferase, EC 2.5.1.18
   TCE + GSH <=> DCVG + H+ + Cl-  (cytosol)
   Genes: cmp:Cha6605_2176 or hiq:CGSHiGG_03130

4. 2-(S-Glutathionyl)Acetyl-Chloride:Glutathione 2-(S-Glutathionyl)Acetyltransferase, EC 2.5.1.18
   GSH + 2-(S-Glutathionyl)acetyl chloride <=> 2-(S-Glutathionyl)acetyl glutathione + H+ + Cl-  (cytosol)
   Genes: cmp:Cha6605_2176 or hiq:CGSHiGG_03130

5. Chloroacetyl-Chloride:Glutathione S-Chloroacetyltransferase, EC 2.5.1.18
   Chloroacetyl chloride + GSH <=> S-(2-Chloroacetyl)glutathione + H+ + Cl-  (cytosol)
   Genes: cmp:Cha6605_2176 or hiq:CGSHiGG_03130

6. 1-Nitro-5-Hydroxy-6-Glutathionyl-5,6-Dihydronaphthalene Glutathione-Lyase (Epoxide-Forming), EC 2.5.1.18
   1-Nitronaphthalene-5,6-oxide + GSH <=> 1-Nitro-5-hydroxy-6-glutathionyl-5,6-dihydronaphthalene  (cytosol)
   Genes: cmp:Cha6605_2176 or hiq:CGSHiGG_03130

7. 1-Nitro-7-Hydroxy-8-Glutathionyl-7,8-Dihydronaphthalene Glutathione-Lyase (Epoxide-Forming), EC 2.5.1.18
   1-Nitronaphthalene-7,8-oxide + GSH <=> 1-Nitro-7-hydroxy-8-glutathionyl-7,8-dihydronaphthalene  (cytosol)
   Genes: cmp:Cha6605_2176 or hiq:CGSHiGG_03130

8. 2,3-Dihydro-2-S-Glutathionyl-3-Hydroxy Bromobenzene Glutathione-Lyase (Epoxide-Forming), EC 2.5.1.18
   Bromobenzene-2,3-oxide + GSH <=> 2,3-Dihydro-2-S-glutathionyl-3-hydroxy bromobenzene  (cytosol)
   Genes: cmp:Cha6605_2176 or hiq:CGSHiGG_03130

9. 7,8-dihydro-7-hydroxy-8-S-glutathionyl-benzo[a]pyrene hydrolase, EC 2.5.1.18
   Benzo[a]pyrene-cis-7,8-dihydrodiol + GSH <=> 7,8-Dihydro-7-hydroxy-8-S-glutathionyl-benzo[a]pyrene + H2O  (cytosol)
   Genes: cmp:Cha6605_2176 or hiq:CGSHiGG_03130

10. (1S)-Hydroxy-(2S)-Glutathionyl-1,2-Dihydronaphthalene Glutathione-Lyase (Epoxide-Forming), EC 2.5.1.18
   (1S,2R)-Naphthalene epoxide + GSH <=> (1S)-Hydroxy-(2S)-glutathionyl-1,2-dihydronaphthalene  (cytosol)
   Genes: cmp:Cha6605_2176 or hiq:CGSHiGG_03130

11. S-(2,2-Dichloro-1-Hydroxy)Ethyl-Glutathione 2,2-Dichloroacetaldehyde-Lyase (Glutathione-Forming), EC 2.5.1.18
   2,2-Dichloroacetaldehyde + GSH <=> S-(2,2-Dichloro-1-hydroxy)ethyl glutathione  (cytosol)
   Genes: cmp:Cha6605_2176 or hiq:CGSHiGG_03130

12. 4,5-Dihydro-4-Hydroxy-5-S-Glutathionyl-Benzo[A]Pyrene Glutathione-Lyase (Epoxide-Forming), EC 2.5.1.18
   Benzo[a]pyrene-4,5-oxide + GSH <=> 4,5-Dihydro-4-hydroxy-5-S-glutathionyl-benzo[a]pyrene  (cytosol)
   Genes: cmp:Cha6605_2176 or hiq:CGSHiGG_03130

13. 2-Bromoacetaldehyde:Glutathione S-(Formylmethyl)Transferase, EC 2.5.1.18
   2-Bromoacetaldehyde + GSH <=> HBr + S-(Formylmethyl)glutathione + H+  (cytosol)
   Genes: cmp:Cha6605_2176 or hiq:CGSHiGG_03130

14. 1,2-Dibromoethane:Glutathione Ethylenetransferase, EC 2.5.1.18
   1,2-Dibromoethane + GSH <=> Glutathione episulfonium ion + H+ + 2 HBr  (cytosol)
   Genes: cmp:Cha6605_2176 or hiq:CGSHiGG_03130

15. (1R)-Glutathionyl-(2R)-Hydroxy-1,2-Dihydronaphthalene Glutathione-Lyase (Epoxide-Forming), EC 2.5.1.18
   GSH + (1S,2R)-Naphthalene epoxide <=> (1R)-Glutathionyl-(2R)-hydroxy-1,2-dihydronaphthalene  (cytosol)
   Genes: cmp:Cha6605_2176 or hiq:CGSHiGG_03130

16. 3,4-Dihydro-3-Hydroxy-4-S-Glutathionyl Bromobenzene Glutathione-Lyase (Epoxide-Forming), EC 2.5.1.18
   Bromobenzene-3,4-oxide + GSH <=> 3,4-Dihydro-3-hydroxy-4-S-glutathionyl bromobenzene  (cytosol)
   Genes: cmp:Cha6605_2176 or hiq:CGSHiGG_03130

17. 1-Nitro-5-Glutathionyl-6-Hydroxy-5,6-Dihydronaphthalene Glutathione-Lyase (Epoxide-Forming), EC 2.5.1.18
   GSH + 1-Nitronaphthalene-5,6-oxide <=> 1-Nitro-5-glutathionyl-6-hydroxy-5,6-dihydronaphthalene  (cytosol)
   Genes: cmp:Cha6605_2176 or hiq:CGSHiGG_03130

18. (1R)-Hydroxy-(2R)-Glutathionyl-1,2-Dihydronaphthalene Glutathione-Lyase (Epoxide-Forming), EC 2.5.1.18
   (1R,2S)-Naphthalene epoxide + GSH <=> (1R)-Hydroxy-(2R)-glutathionyl-1,2-dihydronaphthalene  (cytosol)
   Genes: cmp:Cha6605_2176 or hiq:CGSHiGG_03130

19. 1-Nitro-7-Glutathionyl-8-Hydroxy-7,8-Dihydronaphthalene Glutathione-Lyase (Epoxide-Forming), EC 2.5.1.18
   GSH + 1-Nitronaphthalene-7,8-oxide <=> 1-Nitro-7-glutathionyl-8-hydroxy-7,8-dihydronaphthalene  (cytosol)
   Genes: cmp:Cha6605_2176 or hiq:CGSHiGG_03130

20. Trichloroethanol:NAD+ oxidoreductase, EC 1.1.1.1
   Chloral hydrate + NADH + H+ <=> Trichloroethanol + H2O + NAD  (cytosol)
   Genes: hiq:CGSHiGG_03525

Subsystem: Metabolism of xenobiotics by cytochrome P450